Pseudomonas_aeruginosa_BLD18_SEED_model (liaochen1988/Source_code_for_Pseudomonas_Metabolomics_Paper): Primary bile acid biosynthesis
Organism: Pseudomonas aeruginosa
7 reactions and 10 genes.
The model file names no subsystems; reactions are grouped by the subsystem or pathway that their identifiers have in BiGG, VMH, KEGG or MetaCyc, so a group may be only a fragment of its pathway.

- H2O + Taurochenodeoxycholate <=> Taurine + Chenodiol in the cytosol_0. chenodeoxycholoyltaurine amidohydrolase (EC 3.5.1.24, 3.5.1.74), encoded by fig|287.6643.peg.6535 or fig|287.6643.peg.5869 or fig|287.6643.peg.4973 or fig|287.6643.peg.6590.
- H2O + Taurocholate <=> Taurine + Cholate in the cytosol_0. Taurocholate amidohydrolase (EC 3.5.1.24), encoded by fig|287.6643.peg.5869 or fig|287.6643.peg.4973 or fig|287.6643.peg.6590 or fig|287.6643.peg.6535.
- H2O + Choloyl-CoA <=> CoA + 2 H+ + Cholate in the cytosol_0. choloyl-CoA hydrolase (EC 3.1.2.27), encoded by fig|287.6643.peg.5039.
- H2O + Glycocholate <=> Glycine + Cholate in the cytosol_0. Glycocholate amidohydrolase (EC 3.5.1.24), encoded by fig|287.6643.peg.5869 or fig|287.6643.peg.4973 or fig|287.6643.peg.6590 or fig|287.6643.peg.6535.
- H2O + Glycochenodeoxycholate <=> Glycine + Chenodiol in the cytosol_0. Glycochenodeoxycholate amidohydrolase (EC 3.5.1.24), encoded by fig|287.6643.peg.5869 or fig|287.6643.peg.4973 or fig|287.6643.peg.6590 or fig|287.6643.peg.6535.
- NAD + 3alpha,7alpha,12alpha,24-Tetrahydroxy-5beta-cholestanoyl-CoA <=> NADH + H+ + 3alpha,7alpha,12alpha-Trihydroxy-5beta-24-oxocholestanoyl-CoA in the cytosol_0. 3alpha 7alpha 12alpha 24 tetrahydroxy 5beta cholestanoyl CoA NAD oxidoreductase (EC 1.1.1.35), encoded by fig|287.6643.peg.6195 or fig|287.6643.peg.2141 or fig|287.6643.peg.2981 or fig|287.6643.peg.4000 or fig|287.6643.peg.4114.
- NAD + 3alpha,7alpha,24-Trihydroxy-5beta-cholestanoyl-CoA <=> NADH + H+ + 3alpha,7alpha-Dihydroxy-5beta-24-oxocholestanoyl-CoA in the cytosol_0. 3alpha 7alpha 24 trihydroxy 5beta cholestanoyl CoA NAD oxidoreductase (EC 1.1.1.35), encoded by fig|287.6643.peg.2981 or fig|287.6643.peg.4000 or fig|287.6643.peg.4114 or fig|287.6643.peg.6195 or fig|287.6643.peg.2141.